Tepidimicrobiaceae_MAG_02__testmultiplegenomes_RAST_fbamodel_SEED_model (TheMEMOLab/SalmonMicrobialGenomeAtlas_SMGA): Methane metabolism
Organism: an organism or community that the file does not name
4 reactions and 3 genes.
The model file names no subsystems; reactions are grouped by the subsystem or pathway that their identifiers have in BiGG, VMH, KEGG or MetaCyc, so a group may be only a fragment of its pathway.

1. S-(hydroxymethyl)glutathione synthase, EC 4.4.1.22
   GSH + Formaldehyde ⇌ S-(Hydroxymethyl)glutathione  (cytosol_0)
   Genes: unknown gene

2. ATP:D-fructose-6-phosphate 1-phosphotransferase, EC 2.7.1.11
   ATP + D-fructose-6-phosphate → ADP + H+ + D-fructose-1,6-bisphosphate  (cytosol_0)
   Genes: Tepidimicrobiaceae_MAG_02__testmultiplegenomes.RAST.CDS.2307

3. D-Fructose-1,6-bisphosphate 1-phosphohydrolase, EC 3.1.3.11
   H2O + D-fructose-1,6-bisphosphate → Phosphate + D-fructose-6-phosphate  (cytosol_0)
   Genes: Tepidimicrobiaceae_MAG_02__testmultiplegenomes.RAST.CDS.1520

4. D fructose 1 6 bisphosphate D glyceraldehyde 3 phosphate lyase glycerone phosphate forming, EC 4.1.2.13
   D-fructose-1,6-bisphosphate ⇌ Glycerone-phosphate + Glyceraldehyde3-phosphate  (cytosol_0)
   Genes: Tepidimicrobiaceae_MAG_02__testmultiplegenomes.RAST.CDS.554